Phenylalanine metabolism in Pseudomonas fluorescens A506
Subsystem of AGORA2 Pseudomonas fluorescens A506, a genome-scale metabolic model of Pseudomonas fluorescens A506, version 2.01. It holds 17 reactions and 28 genes.
Reactions are grouped by the subsystem they have in other AGORA2 strains.

1. 3-deoxy-D-arabino-heptulosonate 7-phosphate synthetase, EC 4.1.2.15
   D-Erythrose 4-phosphate + H2O + Phosphoenolpyruvate → 2-Dehydro-3-deoxy-D-arabino-heptonate 7-phosphate + phosphate  (cytoplasm)
   Genes: PFLA506_RS08750 and (PFLA506_RS08660 or PFLA506_RS10650) and unknown gene

2. 3-dehydroquinate synthase, EC 4.2.3.4
   2-Dehydro-3-deoxy-D-arabino-heptonate 7-phosphate → 3-Dehydroquinate + phosphate  (cytoplasm)
   Genes: PFLA506_RS22695 or PFLA506_RS02000

3. 3-dehydroquinate dehydratase, irreversible, EC 4.2.1.10
   3-Dehydroquinate → 3-Dehydroshikimate + H2O  (cytoplasm)
   Genes: PFLA506_RS22990 or PFLA506_RS02965

4. shikimate dehydrogenase, EC 1.1.1.25
   3-Dehydroshikimate + H+ + NADPH ⇌ NADP+ + Shikimate  (cytoplasm)
   Genes: PFLA506_RS00120 or PFLA506_RS22995 or PFLA506_RS10385

5. shikimate kinase, EC 2.7.1.71
   ATP + Shikimate → ADP + H+ + Shikimate 5-phosphate  (cytoplasm)
   Genes: PFLA506_RS01995

6. 3-phosphoshikimate 1-carboxyvinyltransferase, EC 2.5.1.19
   Phosphoenolpyruvate + Shikimate 5-phosphate ⇌ 5-O-(1-Carboxyvinyl)-3-phosphoshikimate + phosphate  (cytoplasm)
   Genes: PFLA506_RS14455 or PFLA506_RS08390

7. chorismate synthase, EC 4.2.3.5
   5-O-(1-Carboxyvinyl)-3-phosphoshikimate → chorismate + phosphate  (cytoplasm)
   Genes: PFLA506_RS18030

8. chorismate mutase, EC 5.4.99.5
   chorismate → Prephenate  (cytoplasm)
   Genes: PFLA506_RS01635

9. L-arogenate:2-oxoglutarate aminotransferase, EC 2.6.1.57
   L-Arogenate + Oxaloacetate ⇌ L-aspartate + Prephenate  (cytoplasm)
   Genes: PFLA506_RS17430 or PFLA506_RS21855 or PFLA506_RS08385

10. prephenate dehydratase, EC 4.2.1.51
   H+ + Prephenate → CO2 + H2O + keto-phenylpyruvate  (cytoplasm)
   Genes: PFLA506_RS08380 or PFLA506_RS07525

11. Phenylalanine Transaminase, EC 2.6.1.1, 2.6.1.42, 2.6.1.5, 2.6.1.57, 2.6.1.58, 2.6.1.9
   2-Oxoglutarate + L-phenylalanine ⇌ L-glutamate + keto-phenylpyruvate  (cytoplasm)
   Genes: PFLA506_RS17430 or (PFLA506_RS04410 and PFLA506_RS08385) or PFLA506_RS21855 or PFLA506_RS17430

12. Phenylpyruvate:Oxygen Oxidoreductase (Hydroxylating, Decarboxylating), EC 1.13.11.27
   O2 + keto-phenylpyruvate → 2-Hydroxyphenylacetate + CO2  (cytoplasm)
   Genes: PFLA506_RS23005 or PFLA506_RS13510

13. L-Phenylalanine,tetrahydrobiopterin:oxygen oxidoreductase, EC 1.14.16.1
   O2 + L-phenylalanine + 5,6,7,8-tetrahydrobiopterin → 6,7-dihydrobiopterin + H2O + L-tyrosine  (cytoplasm)
   Genes: PFLA506_RS18610

14. L-Phenylalanine, Tetrahydrobiopterin:Oxygen Oxidoreductase (4-Hydroxylating)
   O2 + L-phenylalanine + 5,6,7,8-tetrahydrobiopterin → 4a-hydroxytetrahydrobiopterin + L-tyrosine  (cytoplasm)
   Genes: PFLA506_RS18610

15. L-Phenylalanine Carboxy-Lyase, EC 4.1.1.28, 4.1.1.53
   H+ + L-phenylalanine → CO2 + 2-phenylethanamine  (cytoplasm)
   Genes: PFLA506_RS05255

16. Quinate:pyrroloquinoline-quinone 5-oxidoreductase, EC 1.1.99.25
   Pyrroloquinoline-quinone + Quinate → 3-Dehydroquinate + Reduced pyrroloquinoline-quinone  (cytoplasm)
   Genes: PFLA506_RS11065 or PFLA506_RS17845

17. Phenylacetaldehyde:NAD+ Oxidoreductase Phenylalanine Metabolism Styrene Degradation, EC 1.2.1.5
   H2O + NAD+ + phenylacetaldehyde → 2 H+ + NADH + phenylacetate  (cytoplasm)
   Genes: PFLA506_RS16890

Genes: PFLA506_RS01635, PFLA506_RS18030, PFLA506_RS08750, PFLA506_RS08660, PFLA506_RS10650, PFLA506_RS22695, PFLA506_RS02000, PFLA506_RS22990, PFLA506_RS02965, PFLA506_RS17430, PFLA506_RS21855, PFLA506_RS08385, PFLA506_RS18610, PFLA506_RS04410, PFLA506_RS05255, PFLA506_RS08380, PFLA506_RS07525, PFLA506_RS23005, PFLA506_RS13510, PFLA506_RS14455, PFLA506_RS08390, PFLA506_RS11065, PFLA506_RS17845, PFLA506_RS00120, PFLA506_RS22995, PFLA506_RS10385, PFLA506_RS01995, PFLA506_RS16890